One subsystem of AGORA2 Campylobacter coli 1891, a genome-scale metabolic model of Campylobacter coli 1891, version 2.01: 9 reactions and 9 genes.

- 5-amino-1-(5-phospho-D-ribosyl)imidazole + H2O -> 4-Amino-5-hydroxymethyl-2-methylpyrimidine + glycolaldehyde + 0.5 O2 + phosphate in the cytosol. 4-amino-5-hydroxymethyl-2-methylpyrimidine synthetase, encoded by CCO54_RS00465.
- 4-Amino-5-hydroxymethyl-2-methylpyrimidine + ATP -> 4-Amino-2-methyl-5-phosphomethylpyrimidine + ADP + H+ in the cytosol. hydroxymethylpyrimidine kinase (ATP) (EC 2.7.1.49), encoded by CCO54_RS02440.
- 4-Amino-2-methyl-5-phosphomethylpyrimidine + ATP -> 2-Methyl-4-amino-5-hydroxymethylpyrimidine diphosphate + ADP in the cytosol. phosphomethylpyrimidine kinase (EC 2.7.4.7), encoded by 887294.3.1081_18.peg.
- 2-Methyl-4-amino-5-hydroxymethylpyrimidine diphosphate + 4-Methyl-5-(2-phosphoethyl)-thiazole + H+ -> Diphosphate + Thiamin monophosphate in the cytosol. thiamine-phosphate diphosphorylase (EC 2.5.1.3), encoded by CCO54_RS02445.
- ATP + Thiamin monophosphate -> ADP + Thiamine diphosphate in the cytosol. thiamine-phosphate kinase (EC 2.7.4.16), encoded by WP_002799101.1 or CCO54_RS06715.
- 2-Methyl-4-amino-5-hydroxymethylpyrimidine diphosphate + 4-Methyl-5-[2-(phosphonooxy)ethyl]-1,3-thiazole-2-carboxylate + 2 H+ <-> CO2 + Diphosphate + Thiamin monophosphate in the cytosol. Thiamine-phosphate diphosphorylase, encoded by 887294.3.1080_5.peg.
- 5-amino-1-(5-phospho-D-ribosyl)imidazole + S-Adenosyl-L-methionine -> 4-Amino-2-methyl-5-phosphomethylpyrimidine + carbon monoxide + 5-Deoxyadenosine + Formate + 2 H+ + L-methionine in the cytosol. 4-amino-2-methyl-5-phosphomethylpyrimidine synthetase, encoded by 887294.3.1468_16.peg.
- ATP + L-cysteine + 1-deoxy-D-xylulose 5-phosphate + L-tyrosine -> 4-Hydroxy-benzyl alcohol + 4-Methyl-5-(2-phosphoethyl)-thiazole + L-alanine + AMP + CO2 + H2O + H+ + Diphosphate in the cytosol. thiazole phosphate synthesis, encoded by unknown genes and CCO54_RS06100 and unknown gene.
- ATP + Thiamin -> AMP + H+ + Thiamine diphosphate in the cytosol. Thiamin Pyrophosphokinase (Ec 2.7.6.2), no gene assigned.

Genes: CCO54_RS00465, 887294.3.1468_16.peg, CCO54_RS02440, 887294.3.1081_18.peg, CCO54_RS06100, WP_002799101.1, CCO54_RS06715, CCO54_RS02445, 887294.3.1080_5.peg

Subsystem: Thiamine metabolism